# Biosynthesis of secondary metabolites - Croceicoccus marinus (part 1 of 3)
KEGG pathway cman01110
Organism: Croceicoccus marinus (Prokaryotes > Bacteria > Alphaproteobacteria > Croceicoccus)
Genes are placed on KEGG's reference pathway by orthology. The organism may not use every step.
Class: Pathway map

[Valine/isoleucine biosynthesis, pyruvate => valine / 2-oxobutanoate => isoleucine (module M00019, complete in this genome)]
Step 1: Pyruvate <=> (S)-2-Acetolactate. (S)-2-Acetolactate + CO2 <=> 2 Pyruvate (R00226, EC 2.2.1.6). Catalysed by acetolactate synthase I/II/III large subunit: A9D14_06070, A9D14_18945; acetolactate synthase I/III small subunit: A9D14_06065.
Step 2: (S)-2-Acetolactate <=> 3-Hydroxy-3-methyl-2-oxobutanoic acid (R05071, EC 1.1.1.86). Catalysed by ketol-acid reductoisomerase: A9D14_06060.
Step 3: 3-Hydroxy-3-methyl-2-oxobutanoic acid <=> (R)-2,3-Dihydroxy-3-methylbutanoate. (R)-2,3-Dihydroxy-3-methylbutanoate + NADP+ <=> 3-Hydroxy-3-methyl-2-oxobutanoic acid + NADPH + H+ (R04440, EC 1.1.1.86). Catalysed by ketol-acid reductoisomerase: A9D14_06060.
Alternative to steps 2-3: (S)-2-Acetolactate => (R)-2,3-Dihydroxy-3-methylbutanoate. (R)-2,3-Dihydroxy-3-methylbutanoate + NADP+ <=> (S)-2-Acetolactate + NADPH + H+ (R04439, EC 1.1.1.86). Catalysed by ketol-acid reductoisomerase: A9D14_06060.
Step 4: (R)-2,3-Dihydroxy-3-methylbutanoate <=> 3-Methyl-2-oxobutanoic acid. (R)-2,3-Dihydroxy-3-methylbutanoate <=> 3-Methyl-2-oxobutanoic acid + H2O (R04441, EC 4.2.1.9). Catalysed by dihydroxy-acid dehydratase: A9D14_02225.
Step 5: 3-Methyl-2-oxobutanoic acid <=> L-Valine. L-Valine + 2-Oxoglutarate <=> 3-Methyl-2-oxobutanoic acid + L-Glutamate (R01214, EC 2.6.1.42). Catalysed by branched-chain amino acid aminotransferase: A9D14_05665.
Step 6: New starting compound: 2-Oxobutanoate <=> (S)-2-Aceto-2-hydroxybutanoate. Pyruvate + 2-Oxobutanoate <=> (S)-2-Aceto-2-hydroxybutanoate + CO2 (R08648, EC 2.2.1.6). Catalysed by acetolactate synthase I/II/III large subunit: A9D14_06070, A9D14_18945; acetolactate synthase I/III small subunit: A9D14_06065.
Step 7: (S)-2-Aceto-2-hydroxybutanoate <=> (R)-3-Hydroxy-3-methyl-2-oxopentanoate (R05069, EC 1.1.1.86). Catalysed by ketol-acid reductoisomerase: A9D14_06060.
Step 8: (R)-3-Hydroxy-3-methyl-2-oxopentanoate <=> (R)-2,3-Dihydroxy-3-methylpentanoate. (R)-2,3-Dihydroxy-3-methylpentanoate + NADP+ <=> (R)-3-Hydroxy-3-methyl-2-oxopentanoate + NADPH + H+ (R05068, EC 1.1.1.86). Catalysed by ketol-acid reductoisomerase: A9D14_06060.
Step 9: (R)-2,3-Dihydroxy-3-methylpentanoate <=> (S)-3-Methyl-2-oxopentanoic acid. (R)-2,3-Dihydroxy-3-methylpentanoate <=> (S)-3-Methyl-2-oxopentanoic acid + H2O (R05070, EC 4.2.1.9). Catalysed by dihydroxy-acid dehydratase: A9D14_02225.
Step 10: (S)-3-Methyl-2-oxopentanoic acid <=> L-Isoleucine. L-Isoleucine + 2-Oxoglutarate <=> (S)-3-Methyl-2-oxopentanoic acid + L-Glutamate (R02199, EC 2.6.1.42). Catalysed by branched-chain amino acid aminotransferase: A9D14_05665.

[Histidine biosynthesis, PRPP => histidine (module M00026, complete in this genome)]
Step 1: 5-Phospho-alpha-D-ribose 1-diphosphate <=> 1-(5-Phospho-D-ribosyl)-ATP. 1-(5-Phospho-D-ribosyl)-ATP + Diphosphate <=> ATP + 5-Phospho-alpha-D-ribose 1-diphosphate (R01071, EC 2.4.2.17). Catalysed by ATP phosphoribosyltransferase: A9D14_01725; ATP phosphoribosyltransferase regulatory subunit: A9D14_07375.
Step 2: 1-(5-Phospho-D-ribosyl)-ATP <=> Phosphoribosyl-AMP. 1-(5-Phospho-D-ribosyl)-ATP + H2O <=> Phosphoribosyl-AMP + Diphosphate (R04035, EC 3.6.1.31). Catalysed by phosphoribosyl-ATP pyrophosphohydrolase: A9D14_09200.
Step 3: Phosphoribosyl-AMP <=> 5-(5-Phospho-D-ribosylaminoformimino)-1-(5-phosphoribosyl)-imidazole-4-carboxamide. Phosphoribosyl-AMP + H2O <=> 5-(5-Phospho-D-ribosylaminoformimino)-1-(5-phosphoribosyl)-imidazole-4-carboxamide (R04037, EC 3.5.4.19). Catalysed by phosphoribosyl-AMP cyclohydrolase: A9D14_06425.
Step 4: 5-(5-Phospho-D-ribosylaminoformimino)-1-(5-phosphoribosyl)-imidazole-4-carboxamide <=> N-(5'-Phospho-D-1'-ribulosylformimino)-5-amino-1-(5''-phospho-D-ribosyl)-4-imidazolecarboxamide (R04640, EC 5.3.1.16). Catalysed by phosphoribosylformimino-5-aminoimidazole carboxamide ribotide isomerase: A9D14_09215.
Step 5: N-(5'-Phospho-D-1'-ribulosylformimino)-5-amino-1-(5''-phospho-D-ribosyl)-4-imidazolecarboxamide <=> D-erythro-1-(Imidazol-4-yl)glycerol 3-phosphate. N-(5'-Phospho-D-1'-ribulosylformimino)-5-amino-1-(5''-phospho-D-ribosyl)-4-imidazolecarboxamide + L-Glutamine <=> D-erythro-1-(Imidazol-4-yl)glycerol 3-phosphate + 1-(5'-Phosphoribosyl)-5-amino-4-imidazolecarboxamide + L-Glutamate (R04558, EC 4.3.2.10). Catalysed by imidazole glycerol-phosphate synthase subunit HisF: A9D14_09210; imidazole glycerol-phosphate synthase subunit HisH: A9D14_09220.
Step 6: D-erythro-1-(Imidazol-4-yl)glycerol 3-phosphate <=> 3-(Imidazol-4-yl)-2-oxopropyl phosphate. D-erythro-1-(Imidazol-4-yl)glycerol 3-phosphate <=> 3-(Imidazol-4-yl)-2-oxopropyl phosphate + H2O (R03457, EC 4.2.1.19). Catalysed by imidazoleglycerol-phosphate dehydratase: A9D14_09230.
Step 7: 3-(Imidazol-4-yl)-2-oxopropyl phosphate <=> L-Histidinol phosphate. L-Histidinol phosphate + 2-Oxoglutarate <=> 3-(Imidazol-4-yl)-2-oxopropyl phosphate + L-Glutamate (R03243, EC 2.6.1.9). Catalysed by histidinol-phosphate aminotransferase: A9D14_02025, A9D14_11205.
Step 8: L-Histidinol phosphate <=> L-Histidinol. L-Histidinol phosphate + H2O <=> L-Histidinol + Orthophosphate (R03013, EC 3.1.3.15). Catalysed by histidinol-phosphatase: A9D14_00350.
Step 9: L-Histidinol <=> L-Histidinal. L-Histidinol + NAD+ <=> L-Histidinal + NADH + H+ (R03012, EC 1.1.1.23). Catalysed by histidinol dehydrogenase: A9D14_01720.
Step 10: L-Histidinal <=> L-Histidine. L-Histidinal + H2O + NAD+ <=> L-Histidine + NADH + H+ (R01163, EC 1.1.1.23). Catalysed by histidinol dehydrogenase: A9D14_01720.

[Tryptophan biosynthesis, chorismate => tryptophan (module M00023, complete in this genome)]
Step 1: Chorismate <=> Anthranilate. Chorismate + Ammonia <=> Anthranilate + Pyruvate + H2O (R00985, EC 4.1.3.27). Catalysed by anthranilate synthase component I: A9D14_05445; anthranilate synthase component II: A9D14_05440. Alternatively: Chorismate + L-Glutamine <=> Anthranilate + Pyruvate + L-Glutamate (R00986, EC 4.1.3.27). Catalysed by anthranilate synthase component I: A9D14_05445; anthranilate synthase component II: A9D14_05440.
Step 2: Anthranilate <=> N-(5-Phospho-D-ribosyl)anthranilate. N-(5-Phospho-D-ribosyl)anthranilate + Diphosphate <=> Anthranilate + 5-Phospho-alpha-D-ribose 1-diphosphate (R01073, EC 2.4.2.18). Catalysed by anthranilate phosphoribosyltransferase: A9D14_05435.
Step 3: N-(5-Phospho-D-ribosyl)anthranilate <=> 1-(2-Carboxyphenylamino)-1-deoxy-D-ribulose 5-phosphate (R03509, EC 5.3.1.24). Catalysed by phosphoribosylanthranilate isomerase: A9D14_04495.
Step 4: 1-(2-Carboxyphenylamino)-1-deoxy-D-ribulose 5-phosphate <=> Indoleglycerol phosphate. 1-(2-Carboxyphenylamino)-1-deoxy-D-ribulose 5-phosphate <=> Indoleglycerol phosphate + CO2 + H2O (R03508, EC 4.1.1.48). Catalysed by indole-3-glycerol phosphate synthase: A9D14_05430.
Step 5: Indoleglycerol phosphate <=> L-Tryptophan. L-Serine + Indoleglycerol phosphate <=> L-Tryptophan + D-Glyceraldehyde 3-phosphate + H2O (R02722, EC 4.2.1.20). Catalysed by tryptophan synthase alpha chain: A9D14_04480; tryptophan synthase beta chain: A9D14_04490.

[Glyoxylate cycle (module M00012, complete in this genome)]
Step 1: Acetyl-CoA + Oxaloacetate <=> Citrate. Citrate + CoA <=> Acetyl-CoA + H2O + Oxaloacetate (R00351, EC 2.3.3.1). Catalysed by citrate synthase: A9D14_05400.
Step 2: Citrate <=> cis-Aconitate. Citrate <=> cis-Aconitate + H2O (R01325, EC 4.2.1.3). Catalysed by aconitate hydratase: A9D14_00070.
Step 3: cis-Aconitate <=> Isocitrate. Isocitrate <=> cis-Aconitate + H2O (R01900, EC 4.2.1.3). Catalysed by aconitate hydratase: A9D14_00070.
Step 4: Isocitrate <=> Glyoxylate. Isocitrate <=> Succinate + Glyoxylate (R00479, EC 4.1.3.1). Catalysed by isocitrate/methylisocitrate lyase: A9D14_03170.
Step 5: Acetyl-CoA + Glyoxylate <=> (S)-Malate. (S)-Malate + CoA <=> Acetyl-CoA + H2O + Glyoxylate (R00472, EC 2.3.3.9). Catalysed by malate synthase: A9D14_03165.
Step 6: (S)-Malate <=> Oxaloacetate. (S)-Malate + NAD+ <=> Oxaloacetate + NADH + H+ (R00342, EC 1.1.1.37). Catalysed by malate dehydrogenase: A9D14_04230.

[Threonine biosynthesis, aspartate => homoserine => threonine (module M00018, complete in this genome)]
Step 1: L-Aspartate <=> 4-Phospho-L-aspartate. ATP + L-Aspartate <=> ADP + 4-Phospho-L-aspartate (R00480, EC 2.7.2.4). Catalysed by aspartate kinase: A9D14_00025.
Step 2: 4-Phospho-L-aspartate <=> L-Aspartate 4-semialdehyde. L-Aspartate 4-semialdehyde + Orthophosphate + NADP+ <=> 4-Phospho-L-aspartate + NADPH + H+ (R02291, EC 1.2.1.11). Catalysed by aspartate-semialdehyde dehydrogenase: A9D14_10255.
Step 3: L-Aspartate 4-semialdehyde <=> L-Homoserine. L-Homoserine + NAD+ <=> L-Aspartate 4-semialdehyde + NADH + H+ (R01773, EC 1.1.1.3). Catalysed by homoserine dehydrogenase: A9D14_00335. Alternatively: L-Homoserine + NADP+ <=> L-Aspartate 4-semialdehyde + NADPH + H+ (R01775, EC 1.1.1.3). Catalysed by homoserine dehydrogenase: A9D14_00335.
Step 4: L-Homoserine <=> O-Phospho-L-homoserine. ATP + L-Homoserine <=> ADP + O-Phospho-L-homoserine (R01771, EC 2.7.1.39). Catalysed by homoserine kinase type II: A9D14_10630.
Step 5: O-Phospho-L-homoserine <=> L-Threonine. O-Phospho-L-homoserine + H2O <=> L-Threonine + Orthophosphate (R01466, EC 4.2.3.1). Catalysed by threonine synthase: A9D14_09015.

[Lycopene biosynthesis, geranylgeranyl-PP => lycopene (module M00097, complete in this genome)]
Step 1: Geranylgeranyl diphosphate <=> Prephytoene diphosphate. 2 Geranylgeranyl diphosphate <=> Diphosphate + Prephytoene diphosphate (R02065, EC 2.5.1.32). Catalysed by 15-cis-phytoene synthase: A9D14_07885, A9D14_09345.
Step 2: Prephytoene diphosphate <=> 15-cis-Phytoene. Prephytoene diphosphate <=> Diphosphate + 15-cis-Phytoene (R04218, EC 2.5.1.32). Catalysed by 15-cis-phytoene synthase: A9D14_07885, A9D14_09345.
Step 3: 15-cis-Phytoene <=> 15,9'-dicis-Phytofluene. Reaction R09653. No gene is listed for this step.
Step 4: 15,9'-dicis-Phytofluene <=> 9,15,9'-tricis-zeta-Carotene. Reaction R09654. No gene is listed for this step.
Step 5: 9,15,9'-tricis-zeta-Carotene <=> 9,9'-dicis-zeta-Carotene. Reaction R09655. No gene is listed for this step.
Step 6: 9,9'-dicis-zeta-Carotene <=> 7,9,9'-tricis-Neurosporene. Reaction R09656. No gene is listed for this step.
Step 7: 7,9,9'-tricis-Neurosporene <=> 7,9,7',9'-tetracis-Lycopene. Reaction R09658. No gene is listed for this step.
Step 8: 7,9,7',9'-tetracis-Lycopene <=> Lycopene. Reaction R07512. No gene is listed for this step.
Step 9: From the product of step 2: 15-cis-Phytoene <=> all-trans-Phytofluene. 15-cis-Phytoene + Acceptor <=> all-trans-Phytofluene + Reduced acceptor (R09692, EC 1.3.99.28, 1.3.99.29, 1.3.99.31). Catalysed by phytoene desaturase: A9D14_09340.
Step 10: all-trans-Phytofluene <=> all-trans-zeta-Carotene. all-trans-Phytofluene + Acceptor <=> all-trans-zeta-Carotene + Reduced acceptor (R04787, EC 1.3.99.28, 1.3.99.29, 1.3.99.31). Catalysed by phytoene desaturase: A9D14_09340.
Step 11: all-trans-zeta-Carotene <=> all-trans-Neurosporene. all-trans-zeta-Carotene + Reduced acceptor + Oxygen <=> all-trans-Neurosporene + 2 H2O + Acceptor (R04798, EC 1.3.99.26, 1.3.99.28, 1.3.99.31). Catalysed by phytoene desaturase: A9D14_09340.
Step 12: all-trans-Neurosporene <=> Lycopene. all-trans-Neurosporene + Reduced acceptor + Oxygen <=> Lycopene + Acceptor + 2 H2O (R04800, EC 1.3.99.26, 1.3.99.31). Catalysed by phytoene desaturase: A9D14_09340.

[Leucine biosynthesis, 2-oxoisovalerate => 2-oxoisocaproate (module M00432, complete in this genome)]
Step 1: 3-Methyl-2-oxobutanoic acid + Acetyl-CoA <=> alpha-Isopropylmalate. alpha-Isopropylmalate + CoA <=> Acetyl-CoA + 3-Methyl-2-oxobutanoic acid + H2O (R01213, EC 2.3.3.13). Catalysed by 2-isopropylmalate synthase: A9D14_06050.
Step 2: alpha-Isopropylmalate <=> (2R,3S)-3-Isopropylmalate. alpha-Isopropylmalate <=> 2-Isopropylmaleate + H2O (R03968, EC 4.2.1.33). Catalysed by 3-isopropylmalate/(R)-2-methylmalate dehydratase large subunit: A9D14_01010, A9D14_03850; 3-isopropylmalate/(R)-2-methylmalate dehydratase small subunit: A9D14_03840. Then: (2R,3S)-3-Isopropylmalate <=> 2-Isopropylmaleate + H2O (R04001, EC 4.2.1.33). Catalysed by 3-isopropylmalate/(R)-2-methylmalate dehydratase large subunit: A9D14_01010, A9D14_03850; 3-isopropylmalate/(R)-2-methylmalate dehydratase small subunit: A9D14_03840.
Step 3: (2R,3S)-3-Isopropylmalate => 4-Methyl-2-oxopentanoate. (2R,3S)-3-Isopropylmalate + NAD+ <=> (2S)-2-Isopropyl-3-oxosuccinate + NADH + H+ (R04426, EC 1.1.1.85). Catalysed by 3-isopropylmalate dehydrogenase: A9D14_01005, A9D14_03980. Then: 4-Methyl-2-oxopentanoate + CO2 <=> (2S)-2-Isopropyl-3-oxosuccinate (R01652). Non-enzymatic.

[dTDP-L-Rha biosynthesis, Glc-1P => dTDP-L-Rha (module M00793, complete in this genome)]
Step 1: D-Glucose 1-phosphate <=> dTDP-glucose. dTTP + D-Glucose 1-phosphate <=> Diphosphate + dTDP-glucose (R02328, EC 2.7.7.24). Catalysed by glucose-1-phosphate thymidylyltransferase: A9D14_11605.
Step 2: dTDP-glucose <=> dTDP-4-oxo-6-deoxy-D-glucose. dTDP-glucose <=> dTDP-4-oxo-6-deoxy-D-glucose + H2O (R06513, EC 4.2.1.46). Catalysed by dTDP-glucose 4,6-dehydratase: A9D14_11620.
Step 3: dTDP-4-oxo-6-deoxy-D-glucose <=> dTDP-4-dehydro-beta-L-rhamnose (R06514, EC 5.1.3.13). Catalysed by dTDP-4-dehydrorhamnose 3,5-epimerase: A9D14_11610.
Step 4: dTDP-4-dehydro-beta-L-rhamnose <=> dTDP-L-rhamnose. dTDP-L-rhamnose + NADP+ <=> dTDP-4-dehydro-beta-L-rhamnose + NADPH + H+ (R02777, EC 1.1.1.133). Catalysed by dTDP-4-dehydrorhamnose reductase: A9D14_11615.

[Zeaxanthin biosynthesis, lycopene => beta-carotene => zeaxanthin (module M01045, complete in this genome)]
Step 1: Lycopene <=> gamma-Carotene (R05341, EC 5.5.1.19). Catalysed by lycopene beta-cyclase: A9D14_09335.
Step 2: gamma-Carotene <=> beta-Carotene (R03824, EC 5.5.1.19). Catalysed by lycopene beta-cyclase: A9D14_09335.
Step 3: beta-Carotene <=> beta-Cryptoxanthin. beta-Carotene + 2 Reduced ferredoxin + H+ + Oxygen <=> beta-Cryptoxanthin + 2 Oxidized ferredoxin + H2O (R07558, EC 1.14.15.24). Catalysed by beta-carotene 3-hydroxylase: A9D14_03855.
Step 4: beta-Cryptoxanthin <=> Zeaxanthin. beta-Cryptoxanthin + 2 Reduced ferredoxin + H+ + Oxygen <=> Zeaxanthin + 2 Oxidized ferredoxin + H2O (R07559, EC 1.14.15.24). Catalysed by beta-carotene 3-hydroxylase: A9D14_03855.

[Phenylalanine biosynthesis, chorismate => phenylpyruvate => phenylalanine (module M00024, complete in this genome)]
Step 1: Chorismate <=> Prephenate (R01715, EC 5.4.99.5). Catalysed by chorismate mutase: A9D14_03865.
Step 2: Prephenate <=> Phenylpyruvate. Prephenate <=> Phenylpyruvate + H2O + CO2 (R01373, EC 4.2.1.51). Catalysed by prephenate dehydratase: A9D14_00035.
Step 3: Phenylpyruvate <=> L-Phenylalanine. L-Phenylalanine + 2-Oxoglutarate <=> Phenylpyruvate + L-Glutamate (R00694, EC 2.6.1.1, 2.6.1.57, 2.6.1.9). Catalysed by aspartate aminotransferase: A9D14_12010; histidinol-phosphate aminotransferase: A9D14_02025, A9D14_11205; aromatic-amino-acid transaminase: A9D14_03270.

[Tyrosine biosynthesis, chorismate => arogenate => tyrosine (module M00040, complete in this genome)]
Step 1: Chorismate <=> Prephenate. Reaction R01715 (A9D14_03865), as in step 1 of module M00024.
Step 2: Prephenate <=> L-Arogenate. Oxaloacetate + L-Arogenate <=> L-Aspartate + Prephenate (R01731, EC 2.6.1.57). Catalysed by aromatic-amino-acid transaminase: A9D14_03270.
Step 3: L-Arogenate <=> L-Tyrosine. L-Arogenate + NAD+ <=> L-Tyrosine + CO2 + NADH + H+ (R00732, EC 1.3.1.43). Catalysed by cyclohexadieny/prephenate dehydrogenase: A9D14_11210.

[Riboflavin biosynthesis, plants and bacteria, GTP => riboflavin/FMN/FAD (module M00125, partly present)]
Step 1: GTP <=> 2,5-Diamino-6-(5-phospho-D-ribosylamino)pyrimidin-4(3H)-one. GTP + 4 H2O <=> Formate + 2,5-Diamino-6-(5-phospho-D-ribosylamino)pyrimidin-4(3H)-one + 2 Orthophosphate (R00425, EC 3.5.4.25). Catalysed by GTP cyclohydrolase II: A9D14_12240; 3,4-dihydroxy 2-butanone 4-phosphate synthase / GTP cyclohydrolase II: A9D14_06250, A9D14_15050.
Step 2: 2,5-Diamino-6-(5-phospho-D-ribosylamino)pyrimidin-4(3H)-one <=> 5-Amino-6-(5'-phosphoribosylamino)uracil. 2,5-Diamino-6-(5-phospho-D-ribosylamino)pyrimidin-4(3H)-one + H2O <=> 5-Amino-6-(5'-phosphoribosylamino)uracil + Ammonia (R03459, EC 3.5.4.26). Catalysed by diaminohydroxyphosphoribosylaminopyrimidine deaminase / 5-amino-6-(5-phosphoribosylamino)uracil reductase: A9D14_03280.
Step 3: 5-Amino-6-(5'-phosphoribosylamino)uracil <=> 5-Amino-6-(5'-phospho-D-ribitylamino)uracil. 5-Amino-6-(5'-phospho-D-ribitylamino)uracil + NADP+ <=> 5-Amino-6-(5'-phosphoribosylamino)uracil + NADPH + H+ (R03458, EC 1.1.1.193). Catalysed by diaminohydroxyphosphoribosylaminopyrimidine deaminase / 5-amino-6-(5-phosphoribosylamino)uracil reductase: A9D14_03280.
Step 4: 5-Amino-6-(5'-phospho-D-ribitylamino)uracil <=> 5-Amino-6-(1-D-ribitylamino)uracil. Reaction R07280. No gene is listed for this step.
Step 5: New starting compound: D-Ribulose 5-phosphate <=> L-3,4-Dihydroxybutan-2-one 4-phosphate. D-Ribulose 5-phosphate <=> L-3,4-Dihydroxybutan-2-one 4-phosphate + Formate (R07281, EC 4.1.99.12). Catalysed by 3,4-dihydroxy 2-butanone 4-phosphate synthase / GTP cyclohydrolase II: A9D14_06250, A9D14_15050.
Step 6: 5-Amino-6-(1-D-ribitylamino)uracil + L-3,4-Dihydroxybutan-2-one 4-phosphate <=> 6,7-Dimethyl-8-(D-ribityl)lumazine. 5-Amino-6-(1-D-ribitylamino)uracil + L-3,4-Dihydroxybutan-2-one 4-phosphate <=> 6,7-Dimethyl-8-(D-ribityl)lumazine + 2 H2O + Orthophosphate (R04457, EC 2.5.1.78). Catalysed by 6,7-dimethyl-8-ribityllumazine synthase: A9D14_06245.
Step 7: 6,7-Dimethyl-8-(D-ribityl)lumazine <=> Riboflavin. 2 6,7-Dimethyl-8-(D-ribityl)lumazine <=> Riboflavin + 5-Amino-6-(1-D-ribitylamino)uracil (R00066, EC 2.5.1.9). Catalysed by riboflavin synthase: A9D14_03275.
Step 8: Riboflavin <=> FMN. ATP + Riboflavin <=> ADP + FMN (R00549, EC 2.7.1.26). Catalysed by riboflavin kinase / FMN adenylyltransferase: A9D14_13950.
Step 9: FMN <=> FAD. ATP + FMN <=> Diphosphate + FAD (R00161, EC 2.7.7.2). Catalysed by riboflavin kinase / FMN adenylyltransferase: A9D14_13950.

[Heme biosynthesis, plants and bacteria, glutamate => heme (module M00121, partly present)]
Step 1: L-Glutamate <=> L-Glutamyl-tRNA(Glu). tRNA(Glu) + L-Glutamate + ATP <=> L-Glutamyl-tRNA(Glu) + Diphosphate + AMP (R05578, EC 6.1.1.17). Catalysed by glutamyl-tRNA synthetase: A9D14_05405, A9D14_11775.
Step 2: L-Glutamyl-tRNA(Glu) <=> (S)-4-Amino-5-oxopentanoate. Reaction R04109. No gene is listed for this step.
Step 3: (S)-4-Amino-5-oxopentanoate <=> 5-Aminolevulinate. Reaction R02272. No gene is listed for this step.
Step 4: 5-Aminolevulinate <=> Porphobilinogen. 2 5-Aminolevulinate <=> Porphobilinogen + 2 H2O (R00036, EC 4.2.1.24). Catalysed by porphobilinogen synthase: A9D14_13515.
Step 5: Porphobilinogen <=> Hydroxymethylbilane. 4 Porphobilinogen + H2O <=> Hydroxymethylbilane + 4 Ammonia (R00084, EC 2.5.1.61). Catalysed by hydroxymethylbilane synthase: A9D14_07485.
Step 6: Hydroxymethylbilane <=> Uroporphyrinogen III. Hydroxymethylbilane <=> Uroporphyrinogen III + H2O (R03165, EC 4.2.1.75). Catalysed by uroporphyrinogen-III synthase: A9D14_07490.
Step 7: Uroporphyrinogen III <=> Coproporphyrinogen III. Uroporphyrinogen III <=> Coproporphyrinogen III + 4 CO2 (R03197, EC 4.1.1.37). Catalysed by uroporphyrinogen decarboxylase: A9D14_13625.
Step 8: Coproporphyrinogen III <=> Protoporphyrinogen IX. Coproporphyrinogen III + Oxygen <=> Protoporphyrinogen IX + 2 CO2 + 2 H2O (R03220, EC 1.3.3.3). Catalysed by coproporphyrinogen III oxidase: A9D14_09140. Alternatively: Coproporphyrinogen III + 2 S-Adenosyl-L-methionine <=> Protoporphyrinogen IX + 2 CO2 + 2 L-Methionine + 2 5'-Deoxyadenosine (R06895, EC 1.3.98.3). Catalysed by oxygen-independent coproporphyrinogen III oxidase: A9D14_03745.
Step 9: Protoporphyrinogen IX => Protoporphyrin. Protoporphyrinogen IX + 3 Acceptor <=> Protoporphyrin + 3 Reduced acceptor (R12605, EC 1.3.99.-). Catalysed by protoporphyrinogen IX oxidase: A9D14_11345, A9D14_13620.
Step 10: Protoporphyrin <=> Heme. Protoporphyrin + Fe2+ <=> Heme + 2 H+ (R00310, EC 4.98.1.1). Catalysed by protoporphyrin/coproporphyrin ferrochelatase: A9D14_12605.

[C5 isoprenoid biosynthesis, non-mevalonate pathway (module M00096, partly present)]
Step 1: D-Glyceraldehyde 3-phosphate + Pyruvate <=> 1-Deoxy-D-xylulose 5-phosphate. Pyruvate + D-Glyceraldehyde 3-phosphate <=> 1-Deoxy-D-xylulose 5-phosphate + CO2 (R05636, EC 2.2.1.7). Catalysed by 1-deoxy-D-xylulose-5-phosphate synthase: A9D14_12820.
Step 2: 1-Deoxy-D-xylulose 5-phosphate <=> 2-C-Methyl-D-erythritol 4-phosphate. 2-C-Methyl-D-erythritol 4-phosphate + NADP+ <=> 1-Deoxy-D-xylulose 5-phosphate + NADPH + H+ (R05688, EC 1.1.1.267). Catalysed by 1-deoxy-D-xylulose-5-phosphate reductoisomerase: A9D14_08145.
Step 3: 2-C-Methyl-D-erythritol 4-phosphate <=> 4-(Cytidine 5'-diphospho)-2-C-methyl-D-erythritol. 2-C-Methyl-D-erythritol 4-phosphate + CTP <=> 4-(Cytidine 5'-diphospho)-2-C-methyl-D-erythritol + Diphosphate (R05633, EC 2.7.7.60). Catalysed by 2-C-methyl-D-erythritol 4-phosphate cytidylyltransferase / 2-C-methyl-D-erythritol 2,4-cyclodiphosphate synthase: A9D14_06465.
Step 4: 4-(Cytidine 5'-diphospho)-2-C-methyl-D-erythritol <=> 2-Phospho-4-(cytidine 5'-diphospho)-2-C-methyl-D-erythritol. 4-(Cytidine 5'-diphospho)-2-C-methyl-D-erythritol + ATP <=> 2-Phospho-4-(cytidine 5'-diphospho)-2-C-methyl-D-erythritol + ADP (R05634, EC 2.7.1.148). Catalysed by 4-diphosphocytidyl-2-C-methyl-D-erythritol kinase: A9D14_02215.
Step 5: 2-Phospho-4-(cytidine 5'-diphospho)-2-C-methyl-D-erythritol <=> 2-C-Methyl-D-erythritol 2,4-cyclodiphosphate. 2-Phospho-4-(cytidine 5'-diphospho)-2-C-methyl-D-erythritol <=> 2-C-Methyl-D-erythritol 2,4-cyclodiphosphate + CMP (R05637, EC 4.6.1.12). Catalysed by 2-C-methyl-D-erythritol 4-phosphate cytidylyltransferase / 2-C-methyl-D-erythritol 2,4-cyclodiphosphate synthase: A9D14_06465.
Step 6: 2-C-Methyl-D-erythritol 2,4-cyclodiphosphate <=> 1-Hydroxy-2-methyl-2-butenyl 4-diphosphate. 2-C-Methyl-D-erythritol 2,4-cyclodiphosphate + 2 Reduced ferredoxin <=> 1-Hydroxy-2-methyl-2-butenyl 4-diphosphate + H2O + 2 Oxidized ferredoxin (R08689, EC 1.17.7.1). Catalysed by (E)-4-hydroxy-3-methylbut-2-enyl-diphosphate synthase: A9D14_00050. Alternatively: 1-Hydroxy-2-methyl-2-butenyl 4-diphosphate + H2O + Oxidized flavodoxin <=> 2-C-Methyl-D-erythritol 2,4-cyclodiphosphate + Reduced flavodoxin (R10859, EC 1.17.7.3). Catalysed by (E)-4-hydroxy-3-methylbut-2-enyl-diphosphate synthase: A9D14_00050.
Step 7: 1-Hydroxy-2-methyl-2-butenyl 4-diphosphate <=> Isopentenyl diphosphate. 1-Hydroxy-2-methyl-2-butenyl 4-diphosphate + 2 Reduced ferredoxin + 2 H+ <=> Isopentenyl diphosphate + 2 Oxidized ferredoxin + H2O (R05884, EC 1.17.7.4). Catalysed by 4-hydroxy-3-methylbut-2-en-1-yl diphosphate reductase: A9D14_10625.
Step 8: Isopentenyl diphosphate <=> Dimethylallyl diphosphate. Reaction R01123. No gene is listed for this step.

[Lysine biosynthesis, DAP aminotransferase pathway, aspartate => lysine (module M00527, partly present)]
Step 1: L-Aspartate <=> 4-Phospho-L-aspartate. Reaction R00480 (A9D14_00025), as in step 1 of module M00018.
Step 2: 4-Phospho-L-aspartate <=> L-Aspartate 4-semialdehyde. Reaction R02291 (A9D14_10255), as in step 2 of module M00018.
Step 3: L-Aspartate 4-semialdehyde <=> (2S,4S)-4-Hydroxy-2,3,4,5-tetrahydrodipicolinate. L-Aspartate 4-semialdehyde + Pyruvate <=> (2S,4S)-4-Hydroxy-2,3,4,5-tetrahydrodipicolinate + H2O (R10147, EC 4.3.3.7). Catalysed by 4-hydroxy-tetrahydrodipicolinate synthase: A9D14_04970.
Step 4: (2S,4S)-4-Hydroxy-2,3,4,5-tetrahydrodipicolinate <=> 2,3,4,5-Tetrahydrodipicolinate. 2,3,4,5-Tetrahydrodipicolinate + NAD+ + H2O <=> (2S,4S)-4-Hydroxy-2,3,4,5-tetrahydrodipicolinate + NADH + H+ (R04198, EC 1.17.1.8). Catalysed by 4-hydroxy-tetrahydrodipicolinate reductase: A9D14_12400. Alternatively: 2,3,4,5-Tetrahydrodipicolinate + NADP+ + H2O <=> (2S,4S)-4-Hydroxy-2,3,4,5-tetrahydrodipicolinate + NADPH + H+ (R04199, EC 1.17.1.8). Catalysed by 4-hydroxy-tetrahydrodipicolinate reductase: A9D14_12400.
Step 5: 2,3,4,5-Tetrahydrodipicolinate <=> LL-2,6-Diaminoheptanedioate. Reaction R07613. No gene is listed for this step.
Step 6: LL-2,6-Diaminoheptanedioate <=> meso-2,6-Diaminoheptanedioate (R02735, EC 5.1.1.7). Catalysed by diaminopimelate epimerase: A9D14_08025.
Step 7: meso-2,6-Diaminoheptanedioate <=> L-Lysine. meso-2,6-Diaminoheptanedioate <=> L-Lysine + CO2 (R00451, EC 4.1.1.20). Catalysed by diaminopimelate decarboxylase: A9D14_09100.

[Shikimate pathway, phosphoenolpyruvate + erythrose-4P => chorismate (module M00022, partly present)]
Step 1: Phosphoenolpyruvate + D-Erythrose 4-phosphate <=> 2-Dehydro-3-deoxy-D-arabino-heptonate 7-phosphate. Phosphoenolpyruvate + D-Erythrose 4-phosphate + H2O <=> 2-Dehydro-3-deoxy-D-arabino-heptonate 7-phosphate + Orthophosphate (R01826, EC 2.5.1.54). Catalysed by 3-deoxy-7-phosphoheptulonate synthase: A9D14_10270.
Step 2: 2-Dehydro-3-deoxy-D-arabino-heptonate 7-phosphate <=> 3-Dehydroquinate. 2-Dehydro-3-deoxy-D-arabino-heptonate 7-phosphate <=> 3-Dehydroquinate + Orthophosphate (R03083, EC 4.2.3.4). Catalysed by 3-dehydroquinate synthase: A9D14_09780.
Step 3: 3-Dehydroquinate <=> 3-Dehydroshikimate. 3-Dehydroquinate <=> 3-Dehydroshikimate + H2O (R03084, EC 4.2.1.10). Catalysed by 3-dehydroquinate dehydratase II: A9D14_07515.
Step 4: 3-Dehydroshikimate <=> Shikimate. Shikimate + NADP+ <=> 3-Dehydroshikimate + NADPH + H+ (R02413, EC 1.1.1.25). Catalysed by shikimate dehydrogenase: A9D14_13640.
Step 5: Shikimate <=> Shikimate 3-phosphate. ATP + Shikimate <=> ADP + Shikimate 3-phosphate (R02412, EC 2.7.1.71). Catalysed by shikimate kinase: A9D14_09775.
Step 6: Shikimate 3-phosphate <=> 5-O-(1-Carboxyvinyl)-3-phosphoshikimate. Phosphoenolpyruvate + Shikimate 3-phosphate <=> Orthophosphate + 5-O-(1-Carboxyvinyl)-3-phosphoshikimate (R03460, EC 2.5.1.19). Catalysed by 3-phosphoshikimate 1-carboxyvinyltransferase: A9D14_05545.
Step 7: 5-O-(1-Carboxyvinyl)-3-phosphoshikimate <=> Chorismate. Reaction R01714. No gene is listed for this step.

[Ubiquinone biosynthesis, prokaryotes, chorismate (+ polyprenyl-PP) => ubiquinol (module M00117, partly present)]
Step 1: Chorismate <=> 4-Hydroxybenzoate. Reaction R01302. No gene is listed for this step.
Step 2: 4-Hydroxybenzoate + all-trans-Polyprenyl diphosphate <=> 4-Hydroxy-3-polyprenylbenzoate. all-trans-Polyprenyl diphosphate + 4-Hydroxybenzoate <=> 4-Hydroxy-3-polyprenylbenzoate + Diphosphate (R05000, EC 2.5.1.39). Catalysed by 4-hydroxybenzoate polyprenyltransferase: A9D14_08890.
Step 3: 4-Hydroxy-3-polyprenylbenzoate <=> 2-Polyprenylphenol. Reaction R04985. No gene is listed for this step.
Step 4: 2-Polyprenylphenol <=> 2-Polyprenyl-6-hydroxyphenol. Reaction R08768. No gene is listed for this step.
Step 5: 2-Polyprenyl-6-hydroxyphenol <=> 2-Polyprenyl-6-methoxyphenol. 2-Polyprenyl-6-hydroxyphenol + S-Adenosyl-L-methionine <=> 2-Polyprenyl-6-methoxyphenol + S-Adenosyl-L-homocysteine (R08769, EC 2.1.1.222). Catalysed by 2-polyprenyl-6-hydroxyphenyl methylase / 3-demethylubiquinone-9 3-methyltransferase: A9D14_00020.
